Biosynthesis of secondary metabolites - Escherichia coli O157:H7 EC4115 (EHEC) (part 1 of 3)
KEGG pathway ecf01110
Organism: Escherichia coli O157:H7 EC4115 (EHEC) (Prokaryotes > Bacteria > Enterobacteria > Escherichia)
Derived from the reference map by orthology, which does not show that the pathway is active here.
Class: Pathway map

## Heme biosynthesis, plants and bacteria, glutamate => heme (module M00121, complete in this genome)
(1) L-Glutamate <=> L-Glutamyl-tRNA(Glu). tRNA(Glu) + L-Glutamate + ATP <=> L-Glutamyl-tRNA(Glu) + Diphosphate + AMP (R05578, EC 6.1.1.17). Catalysed by glutamyl-tRNA synthetase: gltX (ECH74115_3632).
(2) L-Glutamyl-tRNA(Glu) <=> (S)-4-Amino-5-oxopentanoate. L-Glutamyl-tRNA(Glu) + NADPH + H+ <=> (S)-4-Amino-5-oxopentanoate + tRNA(Glu) + NADP+ (R04109, EC 1.2.1.70). Catalysed by glutamyl-tRNA reductase: hemA (ECH74115_1691).
(3) (S)-4-Amino-5-oxopentanoate <=> 5-Aminolevulinate. 5-Aminolevulinate <=> (S)-4-Amino-5-oxopentanoate (R02272, EC 5.4.3.8). Catalysed by glutamate-1-semialdehyde 2,1-aminomutase: hemL (ECH74115_0164).
(4) 5-Aminolevulinate <=> Porphobilinogen. 2 5-Aminolevulinate <=> Porphobilinogen + 2 H2O (R00036, EC 4.2.1.24). Catalysed by porphobilinogen synthase: hemB (ECH74115_0444).
(5) Porphobilinogen <=> Hydroxymethylbilane. 4 Porphobilinogen + H2O <=> Hydroxymethylbilane + 4 Ammonia (R00084, EC 2.5.1.61). Catalysed by hydroxymethylbilane synthase: hemC (ECH74115_5243).
(6) Hydroxymethylbilane <=> Uroporphyrinogen III. Hydroxymethylbilane <=> Uroporphyrinogen III + H2O (R03165, EC 4.2.1.75). Catalysed by uroporphyrinogen-III synthase: hemD (ECH74115_5242).
(7) Uroporphyrinogen III <=> Coproporphyrinogen III. Uroporphyrinogen III <=> Coproporphyrinogen III + 4 CO2 (R03197, EC 4.1.1.37). Catalysed by uroporphyrinogen decarboxylase: hemE (ECH74115_5466).
(8) Coproporphyrinogen III <=> Protoporphyrinogen IX. Coproporphyrinogen III + Oxygen <=> Protoporphyrinogen IX + 2 CO2 + 2 H2O (R03220, EC 1.3.3.3). Catalysed by coproporphyrinogen III oxidase: hemF (ECH74115_3666). Alternatively: Coproporphyrinogen III + 2 S-Adenosyl-L-methionine <=> Protoporphyrinogen IX + 2 CO2 + 2 L-Methionine + 2 5'-Deoxyadenosine (R06895, EC 1.3.98.3). Catalysed by oxygen-independent coproporphyrinogen III oxidase: hemN (ECH74115_5313).
(9) Protoporphyrinogen IX <=> Protoporphyrin. Protoporphyrinogen IX + 3 Quinone <=> Protoporphyrin + 3 Hydroquinone (R09489, EC 1.3.5.3). Catalysed by menaquinone-dependent protoporphyrinogen oxidase: hemG (ECH74115_5289).
(10) Protoporphyrin <=> Heme. Protoporphyrin + Fe2+ <=> Heme + 2 H+ (R00310, EC 4.98.1.1). Catalysed by protoporphyrin/coproporphyrin ferrochelatase: hemH (ECH74115_0568).

## Valine/isoleucine biosynthesis, pyruvate => valine / 2-oxobutanoate => isoleucine (module M00019, complete in this genome)
(1) Pyruvate <=> (S)-2-Acetolactate. (S)-2-Acetolactate + CO2 <=> 2 Pyruvate (R00226, EC 2.2.1.6). Catalysed by acetolactate synthase I/II/III large subunit: ilvI (ECH74115_0086), ilvB (ECH74115_5104), ilvG (ECH74115_5202); acetolactate synthase I/III small subunit: ilvH (ECH74115_0087), ilvN (ECH74115_5103); acetolactate synthase II small subunit: ilvM (ECH74115_5203).
(2) (S)-2-Acetolactate <=> 3-Hydroxy-3-methyl-2-oxobutanoic acid (R05071, EC 1.1.1.86). Catalysed by ketol-acid reductoisomerase: ilvC (ECH74115_5208).
(3) 3-Hydroxy-3-methyl-2-oxobutanoic acid <=> (R)-2,3-Dihydroxy-3-methylbutanoate. (R)-2,3-Dihydroxy-3-methylbutanoate + NADP+ <=> 3-Hydroxy-3-methyl-2-oxobutanoic acid + NADPH + H+ (R04440, EC 1.1.1.86). Catalysed by ketol-acid reductoisomerase: ilvC.
Alternative to steps 2-3: (S)-2-Acetolactate => (R)-2,3-Dihydroxy-3-methylbutanoate. (R)-2,3-Dihydroxy-3-methylbutanoate + NADP+ <=> (S)-2-Acetolactate + NADPH + H+ (R04439, EC 1.1.1.86). Catalysed by ketol-acid reductoisomerase: ilvC.
(4) (R)-2,3-Dihydroxy-3-methylbutanoate <=> 3-Methyl-2-oxobutanoic acid. (R)-2,3-Dihydroxy-3-methylbutanoate <=> 3-Methyl-2-oxobutanoic acid + H2O (R04441, EC 4.2.1.9). Catalysed by dihydroxy-acid dehydratase: ilvD (ECH74115_5205).
(5) 3-Methyl-2-oxobutanoic acid <=> L-Valine. L-Valine + 2-Oxoglutarate <=> 3-Methyl-2-oxobutanoic acid + L-Glutamate (R01214, EC 2.6.1.42). Catalysed by branched-chain amino acid aminotransferase: ilvE (ECH74115_5204).
(6) New starting compound: 2-Oxobutanoate <=> (S)-2-Aceto-2-hydroxybutanoate. Pyruvate + 2-Oxobutanoate <=> (S)-2-Aceto-2-hydroxybutanoate + CO2 (R08648, EC 2.2.1.6). Catalysed by acetolactate synthase I/II/III large subunit: ilvI, ilvB, ilvG; acetolactate synthase I/III small subunit: ilvH, ilvN; acetolactate synthase II small subunit: ilvM.
(7) (S)-2-Aceto-2-hydroxybutanoate <=> (R)-3-Hydroxy-3-methyl-2-oxopentanoate (R05069, EC 1.1.1.86). Catalysed by ketol-acid reductoisomerase: ilvC.
(8) (R)-3-Hydroxy-3-methyl-2-oxopentanoate <=> (R)-2,3-Dihydroxy-3-methylpentanoate. (R)-2,3-Dihydroxy-3-methylpentanoate + NADP+ <=> (R)-3-Hydroxy-3-methyl-2-oxopentanoate + NADPH + H+ (R05068, EC 1.1.1.86). Catalysed by ketol-acid reductoisomerase: ilvC.
(9) (R)-2,3-Dihydroxy-3-methylpentanoate <=> (S)-3-Methyl-2-oxopentanoic acid. (R)-2,3-Dihydroxy-3-methylpentanoate <=> (S)-3-Methyl-2-oxopentanoic acid + H2O (R05070, EC 4.2.1.9). Catalysed by dihydroxy-acid dehydratase: ilvD.
(10) (S)-3-Methyl-2-oxopentanoic acid <=> L-Isoleucine. L-Isoleucine + 2-Oxoglutarate <=> (S)-3-Methyl-2-oxopentanoic acid + L-Glutamate (R02199, EC 2.6.1.42). Catalysed by branched-chain amino acid aminotransferase: ilvE.

## Histidine biosynthesis, PRPP => histidine (module M00026, complete in this genome)
(1) 5-Phospho-alpha-D-ribose 1-diphosphate <=> 1-(5-Phospho-D-ribosyl)-ATP. 1-(5-Phospho-D-ribosyl)-ATP + Diphosphate <=> ATP + 5-Phospho-alpha-D-ribose 1-diphosphate (R01071, EC 2.4.2.17). Catalysed by ATP phosphoribosyltransferase: hisG (ECH74115_2952).
(2) 1-(5-Phospho-D-ribosyl)-ATP <=> Phosphoribosyl-AMP. 1-(5-Phospho-D-ribosyl)-ATP + H2O <=> Phosphoribosyl-AMP + Diphosphate (R04035, EC 3.6.1.31). Catalysed by phosphoribosyl-AMP cyclohydrolase / phosphoribosyl-ATP pyrophosphohydrolase: hisIE (ECH74115_2959).
(3) Phosphoribosyl-AMP <=> 5-(5-Phospho-D-ribosylaminoformimino)-1-(5-phosphoribosyl)-imidazole-4-carboxamide. Phosphoribosyl-AMP + H2O <=> 5-(5-Phospho-D-ribosylaminoformimino)-1-(5-phosphoribosyl)-imidazole-4-carboxamide (R04037, EC 3.5.4.19). Catalysed by phosphoribosyl-AMP cyclohydrolase / phosphoribosyl-ATP pyrophosphohydrolase: hisIE.
(4) 5-(5-Phospho-D-ribosylaminoformimino)-1-(5-phosphoribosyl)-imidazole-4-carboxamide <=> N-(5'-Phospho-D-1'-ribulosylformimino)-5-amino-1-(5''-phospho-D-ribosyl)-4-imidazolecarboxamide (R04640, EC 5.3.1.16). Catalysed by phosphoribosylformimino-5-aminoimidazole carboxamide ribotide isomerase: hisA (ECH74115_2957).
(5) N-(5'-Phospho-D-1'-ribulosylformimino)-5-amino-1-(5''-phospho-D-ribosyl)-4-imidazolecarboxamide <=> D-erythro-1-(Imidazol-4-yl)glycerol 3-phosphate. N-(5'-Phospho-D-1'-ribulosylformimino)-5-amino-1-(5''-phospho-D-ribosyl)-4-imidazolecarboxamide + L-Glutamine <=> D-erythro-1-(Imidazol-4-yl)glycerol 3-phosphate + 1-(5'-Phosphoribosyl)-5-amino-4-imidazolecarboxamide + L-Glutamate (R04558, EC 4.3.2.10). Catalysed by imidazole glycerol-phosphate synthase subunit HisF: hisF (ECH74115_2958); imidazole glycerol-phosphate synthase subunit HisH: hisH (ECH74115_2956).
(6) D-erythro-1-(Imidazol-4-yl)glycerol 3-phosphate <=> 3-(Imidazol-4-yl)-2-oxopropyl phosphate. D-erythro-1-(Imidazol-4-yl)glycerol 3-phosphate <=> 3-(Imidazol-4-yl)-2-oxopropyl phosphate + H2O (R03457, EC 4.2.1.19). Catalysed by imidazoleglycerol-phosphate dehydratase / histidinol-phosphatase: hisB (ECH74115_2955).
(7) 3-(Imidazol-4-yl)-2-oxopropyl phosphate <=> L-Histidinol phosphate. L-Histidinol phosphate + 2-Oxoglutarate <=> 3-(Imidazol-4-yl)-2-oxopropyl phosphate + L-Glutamate (R03243, EC 2.6.1.9). Catalysed by histidinol-phosphate aminotransferase: hisC (ECH74115_2954).
(8) L-Histidinol phosphate <=> L-Histidinol. L-Histidinol phosphate + H2O <=> L-Histidinol + Orthophosphate (R03013, EC 3.1.3.15). Catalysed by imidazoleglycerol-phosphate dehydratase / histidinol-phosphatase: hisB.
(9) L-Histidinol <=> L-Histidinal. L-Histidinol + NAD+ <=> L-Histidinal + NADH + H+ (R03012, EC 1.1.1.23). Catalysed by histidinol dehydrogenase: hisD (ECH74115_2953).
(10) L-Histidinal <=> L-Histidine. L-Histidinal + H2O + NAD+ <=> L-Histidine + NADH + H+ (R01163, EC 1.1.1.23). Catalysed by histidinol dehydrogenase: hisD.

## Riboflavin biosynthesis, plants and bacteria, GTP => riboflavin/FMN/FAD (module M00125, complete in this genome)
(1) GTP <=> 2,5-Diamino-6-(5-phospho-D-ribosylamino)pyrimidin-4(3H)-one. GTP + 4 H2O <=> Formate + 2,5-Diamino-6-(5-phospho-D-ribosylamino)pyrimidin-4(3H)-one + 2 Orthophosphate (R00425, EC 3.5.4.25). Catalysed by GTP cyclohydrolase II: ribA (ECH74115_1911).
(2) 2,5-Diamino-6-(5-phospho-D-ribosylamino)pyrimidin-4(3H)-one <=> 5-Amino-6-(5'-phosphoribosylamino)uracil. 2,5-Diamino-6-(5-phospho-D-ribosylamino)pyrimidin-4(3H)-one + H2O <=> 5-Amino-6-(5'-phosphoribosylamino)uracil + Ammonia (R03459, EC 3.5.4.26). Catalysed by diaminohydroxyphosphoribosylaminopyrimidine deaminase / 5-amino-6-(5-phosphoribosylamino)uracil reductase: ribD (ECH74115_0496).
(3) 5-Amino-6-(5'-phosphoribosylamino)uracil <=> 5-Amino-6-(5'-phospho-D-ribitylamino)uracil. 5-Amino-6-(5'-phospho-D-ribitylamino)uracil + NADP+ <=> 5-Amino-6-(5'-phosphoribosylamino)uracil + NADPH + H+ (R03458, EC 1.1.1.193). Catalysed by diaminohydroxyphosphoribosylaminopyrimidine deaminase / 5-amino-6-(5-phosphoribosylamino)uracil reductase: ribD.
(4) 5-Amino-6-(5'-phospho-D-ribitylamino)uracil <=> 5-Amino-6-(1-D-ribitylamino)uracil. 5-Amino-6-(5'-phospho-D-ribitylamino)uracil + H2O <=> 5-Amino-6-(1-D-ribitylamino)uracil + Orthophosphate (R07280, EC 3.1.3.104). Catalysed by FMN hydrolase / 5-amino-6-(5-phospho-D-ribitylamino)uracil phosphatase: ybjI (ECH74115_0997); FMN hydrolase / 5-amino-6-(5-phospho-D-ribitylamino)uracil phosphatase: ECH74115_5251.
(5) New starting compound: D-Ribulose 5-phosphate <=> L-3,4-Dihydroxybutan-2-one 4-phosphate. D-Ribulose 5-phosphate <=> L-3,4-Dihydroxybutan-2-one 4-phosphate + Formate (R07281, EC 4.1.99.12). Catalysed by 3,4-dihydroxy 2-butanone 4-phosphate synthase: ribB (ECH74115_4355).
(6) 5-Amino-6-(1-D-ribitylamino)uracil + L-3,4-Dihydroxybutan-2-one 4-phosphate <=> 6,7-Dimethyl-8-(D-ribityl)lumazine. 5-Amino-6-(1-D-ribitylamino)uracil + L-3,4-Dihydroxybutan-2-one 4-phosphate <=> 6,7-Dimethyl-8-(D-ribityl)lumazine + 2 H2O + Orthophosphate (R04457, EC 2.5.1.78). Catalysed by 6,7-dimethyl-8-ribityllumazine synthase: ribH (ECH74115_0497).
(7) 6,7-Dimethyl-8-(D-ribityl)lumazine <=> Riboflavin. 2 6,7-Dimethyl-8-(D-ribityl)lumazine <=> Riboflavin + 5-Amino-6-(1-D-ribitylamino)uracil (R00066, EC 2.5.1.9). Catalysed by riboflavin synthase: ribE (ECH74115_2375).
(8) Riboflavin <=> FMN. ATP + Riboflavin <=> ADP + FMN (R00549, EC 2.7.1.26). Catalysed by riboflavin kinase / FMN adenylyltransferase: ribF (ECH74115_0027).
(9) FMN <=> FAD. ATP + FMN <=> Diphosphate + FAD (R00161, EC 2.7.7.2). Catalysed by riboflavin kinase / FMN adenylyltransferase: ribF.

## Menaquinone biosynthesis, chorismate (+ polyprenyl-PP) => menaquinol (module M00116, complete in this genome)
(1) Chorismate <=> Isochorismate (R01717, EC 5.4.4.2). Catalysed by isochorismate synthase: entC (ECH74115_0678); menaquinone-specific isochorismate synthase: menF (ECH74115_3407).
(2) Isochorismate <=> 2-Succinyl-5-enolpyruvyl-6-hydroxy-3-cyclohexene-1-carboxylate. Isochorismate + 2-Oxoglutarate <=> 2-Succinyl-5-enolpyruvyl-6-hydroxy-3-cyclohexene-1-carboxylate + CO2 (R08165, EC 2.2.1.9). Catalysed by 2-succinyl-5-enolpyruvyl-6-hydroxy-3-cyclohexene-1-carboxylate synthase: menD (ECH74115_3406).
(3) 2-Succinyl-5-enolpyruvyl-6-hydroxy-3-cyclohexene-1-carboxylate <=> (1R,6R)-6-Hydroxy-2-succinylcyclohexa-2,4-diene-1-carboxylate. 2-Succinyl-5-enolpyruvyl-6-hydroxy-3-cyclohexene-1-carboxylate <=> (1R,6R)-6-Hydroxy-2-succinylcyclohexa-2,4-diene-1-carboxylate + Pyruvate (R08166, EC 4.2.99.20). Catalysed by 2-succinyl-6-hydroxy-2,4-cyclohexadiene-1-carboxylate synthase: ECH74115_3405.
(4) (1R,6R)-6-Hydroxy-2-succinylcyclohexa-2,4-diene-1-carboxylate <=> 2-Succinylbenzoate. 2-Succinylbenzoate + H2O <=> (1R,6R)-6-Hydroxy-2-succinylcyclohexa-2,4-diene-1-carboxylate (R04031, EC 4.2.1.113). Catalysed by o-succinylbenzoate synthase: menC (ECH74115_3403).
(5) 2-Succinylbenzoate <=> 2-Succinylbenzoyl-CoA. ATP + 2-Succinylbenzoate + CoA <=> AMP + Diphosphate + 2-Succinylbenzoyl-CoA (R04030, EC 6.2.1.26). Catalysed by o-succinylbenzoate---CoA ligase: menE (ECH74115_3402).
(6) 2-Succinylbenzoyl-CoA <=> 1,4-Dihydroxy-2-naphthoyl-CoA. 2-Succinylbenzoyl-CoA <=> 1,4-Dihydroxy-2-naphthoyl-CoA + H2O (R07263, EC 4.1.3.36). Catalysed by naphthoate synthase: menB (ECH74115_3404).
(7) 1,4-Dihydroxy-2-naphthoyl-CoA <=> 1,4-Dihydroxy-2-naphthoate. 1,4-Dihydroxy-2-naphthoyl-CoA + H2O <=> 1,4-Dihydroxy-2-naphthoate + CoA (R07262, EC 3.1.2.28). Catalysed by 1,4-dihydroxy-2-naphthoyl-CoA hydrolase: ydiL (ECH74115_2401).
(8) 1,4-Dihydroxy-2-naphthoate + all-trans-Polyprenyl diphosphate <=> Demethylmenaquinol. all-trans-Polyprenyl diphosphate + 1,4-Dihydroxy-2-naphthoate <=> Demethylmenaquinol + Diphosphate + CO2 (R10757, EC 2.5.1.74). Catalysed by 1,4-dihydroxy-2-naphthoate polyprenyltransferase: menA (ECH74115_5387).
(9) Demethylmenaquinol <=> Menaquinol. Demethylmenaquinol + S-Adenosyl-L-methionine <=> Menaquinol + S-Adenosyl-L-homocysteine (R09736, EC 2.1.1.163). Catalysed by demethylmenaquinone methyltransferase / 2-methoxy-6-polyprenyl-1,4-benzoquinol methylase: ubiE (ECH74115_5274).

## Ubiquinone biosynthesis, prokaryotes, chorismate (+ polyprenyl-PP) => ubiquinol (module M00117, complete in this genome)
(1) Chorismate <=> 4-Hydroxybenzoate. 4-Hydroxybenzoate + Pyruvate <=> Chorismate (R01302, EC 4.1.3.40). Catalysed by chorismate lyase: ubiC (ECH74115_5520).
(2) 4-Hydroxybenzoate + all-trans-Polyprenyl diphosphate <=> 4-Hydroxy-3-polyprenylbenzoate. all-trans-Polyprenyl diphosphate + 4-Hydroxybenzoate <=> 4-Hydroxy-3-polyprenylbenzoate + Diphosphate (R05000, EC 2.5.1.39). Catalysed by 4-hydroxybenzoate polyprenyltransferase: ubiA (ECH74115_5521).
(3) 4-Hydroxy-3-polyprenylbenzoate <=> 2-Polyprenylphenol. 2-Polyprenylphenol + CO2 <=> 4-Hydroxy-3-polyprenylbenzoate (R04985, EC 4.1.1.98). Catalysed by 4-hydroxy-3-polyprenylbenzoate decarboxylase: ubiD (ECH74115_5282); flavin prenyltransferase: ubiX (ECH74115_3451), kpdB (ECH74115_3990).
(4) 2-Polyprenylphenol <=> 2-Polyprenyl-6-hydroxyphenol. 2-Polyprenylphenol + NADPH + H+ + Oxygen <=> 2-Polyprenyl-6-hydroxyphenol + NADP+ + H2O (R08768, EC 1.14.13.240). Catalysed by 2-polyprenylphenol 6-hydroxylase: ECH74115_4199.
(5) 2-Polyprenyl-6-hydroxyphenol <=> 2-Polyprenyl-6-methoxyphenol. 2-Polyprenyl-6-hydroxyphenol + S-Adenosyl-L-methionine <=> 2-Polyprenyl-6-methoxyphenol + S-Adenosyl-L-homocysteine (R08769, EC 2.1.1.222). Catalysed by 2-polyprenyl-6-hydroxyphenyl methylase / 3-demethylubiquinone-9 3-methyltransferase: ubiG (ECH74115_3366).
(6) 2-Polyprenyl-6-methoxyphenol <=> 2-Methoxy-6-all-trans-polyprenyl-1,4-benzoquinol. 2-Polyprenyl-6-methoxyphenol + Oxygen <=> 2-Methoxy-6-all-trans-polyprenyl-1,4-benzoquinol + H2O (R12658, EC 1.14.13.-). Catalysed by 2-octaprenyl-6-methoxyphenol hydroxylase: ubiH (ECH74115_4200).
(7) 2-Methoxy-6-all-trans-polyprenyl-1,4-benzoquinol <=> 5-Methoxy-2-methyl-3-(all-trans-polyprenyl)benzene-1,4-diol. S-Adenosyl-L-methionine + 2-Methoxy-6-all-trans-polyprenyl-1,4-benzoquinol <=> S-Adenosyl-L-homocysteine + 5-Methoxy-2-methyl-3-(all-trans-polyprenyl)benzene-1,4-diol (R09737, EC 2.1.1.201). Catalysed by demethylmenaquinone methyltransferase / 2-methoxy-6-polyprenyl-1,4-benzoquinol methylase: ubiE.
(8) 5-Methoxy-2-methyl-3-(all-trans-polyprenyl)benzene-1,4-diol <=> 3-Demethylubiquinol. 5-Methoxy-2-methyl-3-(all-trans-polyprenyl)benzene-1,4-diol + Reduced acceptor + Oxygen <=> 3-Demethylubiquinol + Acceptor + H2O (R12067, EC 1.14.99.60). Catalysed by 3-demethoxyubiquinol 3-hydroxylase: ubiF (ECH74115_0756).
(9) 3-Demethylubiquinol <=> Ubiquinol. S-Adenosyl-L-methionine + 3-Demethylubiquinol <=> S-Adenosyl-L-homocysteine + Ubiquinol (R12657, EC 2.1.1.64). Catalysed by 2-polyprenyl-6-hydroxyphenyl methylase / 3-demethylubiquinone-9 3-methyltransferase: ubiG.

## C5 isoprenoid biosynthesis, non-mevalonate pathway (module M00096, complete in this genome)
(1) D-Glyceraldehyde 3-phosphate + Pyruvate <=> 1-Deoxy-D-xylulose 5-phosphate. Pyruvate + D-Glyceraldehyde 3-phosphate <=> 1-Deoxy-D-xylulose 5-phosphate + CO2 (R05636, EC 2.2.1.7). Catalysed by 1-deoxy-D-xylulose-5-phosphate synthase: dxs (ECH74115_0503).
(2) 1-Deoxy-D-xylulose 5-phosphate <=> 2-C-Methyl-D-erythritol 4-phosphate. 2-C-Methyl-D-erythritol 4-phosphate + NADP+ <=> 1-Deoxy-D-xylulose 5-phosphate + NADPH + H+ (R05688, EC 1.1.1.267). Catalysed by 1-deoxy-D-xylulose-5-phosphate reductoisomerase: dxr (ECH74115_0183).
(3) 2-C-Methyl-D-erythritol 4-phosphate <=> 4-(Cytidine 5'-diphospho)-2-C-methyl-D-erythritol. 2-C-Methyl-D-erythritol 4-phosphate + CTP <=> 4-(Cytidine 5'-diphospho)-2-C-methyl-D-erythritol + Diphosphate (R05633, EC 2.7.7.60). Catalysed by 2-C-methyl-D-erythritol 4-phosphate cytidylyltransferase: ispD (ECH74115_3998).
(4) 4-(Cytidine 5'-diphospho)-2-C-methyl-D-erythritol <=> 2-Phospho-4-(cytidine 5'-diphospho)-2-C-methyl-D-erythritol. 4-(Cytidine 5'-diphospho)-2-C-methyl-D-erythritol + ATP <=> 2-Phospho-4-(cytidine 5'-diphospho)-2-C-methyl-D-erythritol + ADP (R05634, EC 2.7.1.148). Catalysed by 4-diphosphocytidyl-2-C-methyl-D-erythritol kinase: ispE (ECH74115_1689).
(5) 2-Phospho-4-(cytidine 5'-diphospho)-2-C-methyl-D-erythritol <=> 2-C-Methyl-D-erythritol 2,4-cyclodiphosphate. 2-Phospho-4-(cytidine 5'-diphospho)-2-C-methyl-D-erythritol <=> 2-C-Methyl-D-erythritol 2,4-cyclodiphosphate + CMP (R05637, EC 4.6.1.12). Catalysed by 2-C-methyl-D-erythritol 2,4-cyclodiphosphate synthase: ispF (ECH74115_3997).
(6) 2-C-Methyl-D-erythritol 2,4-cyclodiphosphate <=> 1-Hydroxy-2-methyl-2-butenyl 4-diphosphate. 2-C-Methyl-D-erythritol 2,4-cyclodiphosphate + 2 Reduced ferredoxin <=> 1-Hydroxy-2-methyl-2-butenyl 4-diphosphate + H2O + 2 Oxidized ferredoxin (R08689, EC 1.17.7.1). Catalysed by (E)-4-hydroxy-3-methylbut-2-enyl-diphosphate synthase: ispG (ECH74115_3740). Alternatively: 1-Hydroxy-2-methyl-2-butenyl 4-diphosphate + H2O + Oxidized flavodoxin <=> 2-C-Methyl-D-erythritol 2,4-cyclodiphosphate + Reduced flavodoxin (R10859, EC 1.17.7.3). Catalysed by (E)-4-hydroxy-3-methylbut-2-enyl-diphosphate synthase: ispG.
(7) 1-Hydroxy-2-methyl-2-butenyl 4-diphosphate <=> Isopentenyl diphosphate. 1-Hydroxy-2-methyl-2-butenyl 4-diphosphate + 2 Reduced ferredoxin + 2 H+ <=> Isopentenyl diphosphate + 2 Oxidized ferredoxin + H2O (R05884, EC 1.17.7.4). Catalysed by 4-hydroxy-3-methylbut-2-en-1-yl diphosphate reductase: ispH (ECH74115_0031).
(8) Isopentenyl diphosphate <=> Dimethylallyl diphosphate (R01123, EC 5.3.3.2). Catalysed by isopentenyl-diphosphate Delta-isomerase: idi (ECH74115_4179).

## Siroheme biosynthesis, glutamyl-tRNA => siroheme (module M00846, complete in this genome)
(1) L-Glutamyl-tRNA(Glu) <=> (S)-4-Amino-5-oxopentanoate. Reaction R04109 (hemA), as in step 2 of module M00121.
(2) (S)-4-Amino-5-oxopentanoate <=> 5-Aminolevulinate. Reaction R02272 (hemL), as in step 3 of module M00121.
(3) 5-Aminolevulinate <=> Porphobilinogen. Reaction R00036 (hemB), as in step 4 of module M00121.
(4) Porphobilinogen <=> Hydroxymethylbilane. Reaction R00084 (hemC), as in step 5 of module M00121.
(5) Hydroxymethylbilane <=> Uroporphyrinogen III. Reaction R03165 (hemD), as in step 6 of module M00121.
(6) Uroporphyrinogen III <=> Precorrin 2. 2 S-Adenosyl-L-methionine + Uroporphyrinogen III <=> 2 S-Adenosyl-L-homocysteine + Precorrin 2 (R03194, EC 2.1.1.107). Catalysed by uroporphyrin-III C-methyltransferase / precorrin-2 dehydrogenase / sirohydrochlorin ferrochelatase: cysG (ECH74115_4679); uroporphyrin-III C-methyltransferase: ECH74115_5241.
(7) Precorrin 2 <=> Sirohydrochlorin. Precorrin 2 + NAD+ <=> Sirohydrochlorin + NADH + H+ (R03947, EC 1.3.1.76). Catalysed by uroporphyrin-III C-methyltransferase / precorrin-2 dehydrogenase / sirohydrochlorin ferrochelatase: cysG.
(8) Sirohydrochlorin <=> Siroheme. Siroheme + 2 H+ <=> Fe2+ + Sirohydrochlorin (R02864, EC 4.99.1.4). Catalysed by uroporphyrin-III C-methyltransferase / precorrin-2 dehydrogenase / sirohydrochlorin ferrochelatase: cysG.

## Ubiquinone biosynthesis, O2-independent, prokaryotes, chorismate (+ polyprenyl-PP) => ubiquinol (module M00989, complete in this genome)
(1) Chorismate <=> 4-Hydroxybenzoate. Reaction R01302 (ubiC), as in step 1 of module M00117.
(2) 4-Hydroxybenzoate + all-trans-Polyprenyl diphosphate <=> 4-Hydroxy-3-polyprenylbenzoate. Reaction R05000 (ubiA), as in step 2 of module M00117.
(3) 4-Hydroxy-3-polyprenylbenzoate <=> 2-Polyprenylphenol. Reaction R04985 (ubiD, ubiX, kpdB), as in step 3 of module M00117.
(4) 2-Polyprenylphenol <=> 2-Polyprenyl-6-hydroxyphenol. 2-Polyprenylphenol + Prephenate + Acceptor <=> 2-Polyprenyl-6-hydroxyphenol + Phenylpyruvate + CO2 + Reduced acceptor (R13439, EC 1.97.1.15). Catalysed by 2-(all-trans-polyprenyl)phenol 6-hydroxylase (prephenate) UbiU: ECH74115_4477; 2-(all-trans-polyprenyl)phenol 6-hydroxylase (prephenate) UbiV: ECH74115_4478.
(5) 2-Polyprenyl-6-hydroxyphenol <=> 2-Polyprenyl-6-methoxyphenol. Reaction R08769 (ubiG), as in step 5 of module M00117.
(6) 2-Polyprenyl-6-methoxyphenol <=> 2-Methoxy-6-all-trans-polyprenyl-1,4-benzoquinol. 2-Polyprenyl-6-methoxyphenol + Prephenate + Acceptor <=> 2-Methoxy-6-all-trans-polyprenyl-1,4-benzoquinol + Phenylpyruvate + CO2 + Reduced acceptor (R13440, EC 1.97.1.15). Catalysed by 2-(all-trans-polyprenyl)phenol 6-hydroxylase (prephenate) UbiU: ECH74115_4477; 2-(all-trans-polyprenyl)phenol 6-hydroxylase (prephenate) UbiV: ECH74115_4478.
(7) 2-Methoxy-6-all-trans-polyprenyl-1,4-benzoquinol <=> 5-Methoxy-2-methyl-3-(all-trans-polyprenyl)benzene-1,4-diol. Reaction R09737 (ubiE), as in step 7 of module M00117.
(8) 5-Methoxy-2-methyl-3-(all-trans-polyprenyl)benzene-1,4-diol <=> 3-Demethylubiquinol. 5-Methoxy-2-methyl-3-(all-trans-polyprenyl)benzene-1,4-diol + Prephenate + Acceptor <=> 3-Demethylubiquinol + Phenylpyruvate + CO2 + Reduced acceptor (R13441, EC 1.97.1.15). Catalysed by 2-(all-trans-polyprenyl)phenol 6-hydroxylase (prephenate) UbiU: ECH74115_4477; 2-(all-trans-polyprenyl)phenol 6-hydroxylase (prephenate) UbiV: ECH74115_4478.
(9) 3-Demethylubiquinol <=> Ubiquinol. Reaction R12657 (ubiG), as in step 9 of module M00117.

## Shikimate pathway, phosphoenolpyruvate + erythrose-4P => chorismate (module M00022, complete in this genome)
(1) Phosphoenolpyruvate + D-Erythrose 4-phosphate <=> 2-Dehydro-3-deoxy-D-arabino-heptonate 7-phosphate. Phosphoenolpyruvate + D-Erythrose 4-phosphate + H2O <=> 2-Dehydro-3-deoxy-D-arabino-heptonate 7-phosphate + Orthophosphate (R01826, EC 2.5.1.54). Catalysed by 3-deoxy-7-phosphoheptulonate synthase: aroG (ECH74115_0856), aroH (ECH74115_2422), aroF (ECH74115_3840).
(2) 2-Dehydro-3-deoxy-D-arabino-heptonate 7-phosphate <=> 3-Dehydroquinate. 2-Dehydro-3-deoxy-D-arabino-heptonate 7-phosphate <=> 3-Dehydroquinate + Orthophosphate (R03083, EC 4.2.3.4). Catalysed by 3-dehydroquinate synthase: aroB (ECH74115_4693).
(3) 3-Dehydroquinate <=> 3-Dehydroshikimate. 3-Dehydroquinate <=> 3-Dehydroshikimate + H2O (R03084, EC 4.2.1.10). Catalysed by 3-dehydroquinate dehydratase I: aroD (ECH74115_2409).
(4) 3-Dehydroshikimate <=> Shikimate. Shikimate + NADP+ <=> 3-Dehydroshikimate + NADPH + H+ (R02413, EC 1.1.1.25, 1.1.1.282). Catalysed by shikimate dehydrogenase: aroE (ECH74115_4604); quinate/shikimate dehydrogenase: ECH74115_2408.
(5) Shikimate <=> Shikimate 3-phosphate. ATP + Shikimate <=> ADP + Shikimate 3-phosphate (R02412, EC 2.7.1.71). Catalysed by shikimate kinase: aroL (ECH74115_0462), aroK (ECH74115_4694).
(6) Shikimate 3-phosphate <=> 5-O-(1-Carboxyvinyl)-3-phosphoshikimate. Phosphoenolpyruvate + Shikimate 3-phosphate <=> Orthophosphate + 5-O-(1-Carboxyvinyl)-3-phosphoshikimate (R03460, EC 2.5.1.19). Catalysed by 3-phosphoshikimate 1-carboxyvinyltransferase: aroA (ECH74115_1069).
(7) 5-O-(1-Carboxyvinyl)-3-phosphoshikimate <=> Chorismate. 5-O-(1-Carboxyvinyl)-3-phosphoshikimate <=> Chorismate + Orthophosphate (R01714, EC 4.2.3.5). Catalysed by chorismate synthase: aroC (ECH74115_3470).

## Tryptophan biosynthesis, chorismate => tryptophan (module M00023, complete in this genome)
(1) Chorismate <=> Anthranilate. Chorismate + Ammonia <=> Anthranilate + Pyruvate + H2O (R00985, EC 4.1.3.27). Catalysed by anthranilate synthase component I: trpE (ECH74115_1896); anthranilate synthase/phosphoribosyltransferase: trpD (ECH74115_1895). Alternatively: Chorismate + L-Glutamine <=> Anthranilate + Pyruvate + L-Glutamate (R00986, EC 4.1.3.27). Catalysed by anthranilate synthase component I: trpE; anthranilate synthase/phosphoribosyltransferase: trpD.
(2) Anthranilate <=> N-(5-Phospho-D-ribosyl)anthranilate. N-(5-Phospho-D-ribosyl)anthranilate + Diphosphate <=> Anthranilate + 5-Phospho-alpha-D-ribose 1-diphosphate (R01073, EC 2.4.2.18). Catalysed by anthranilate synthase/phosphoribosyltransferase: trpD.
(3) N-(5-Phospho-D-ribosyl)anthranilate <=> 1-(2-Carboxyphenylamino)-1-deoxy-D-ribulose 5-phosphate (R03509, EC 5.3.1.24). Catalysed by indole-3-glycerol phosphate synthase / phosphoribosylanthranilate isomerase: trpC (ECH74115_1894).
(4) 1-(2-Carboxyphenylamino)-1-deoxy-D-ribulose 5-phosphate <=> Indoleglycerol phosphate. 1-(2-Carboxyphenylamino)-1-deoxy-D-ribulose 5-phosphate <=> Indoleglycerol phosphate + CO2 + H2O (R03508, EC 4.1.1.48). Catalysed by indole-3-glycerol phosphate synthase / phosphoribosylanthranilate isomerase: trpC.
(5) Indoleglycerol phosphate <=> L-Tryptophan. L-Serine + Indoleglycerol phosphate <=> L-Tryptophan + D-Glyceraldehyde 3-phosphate + H2O (R02722, EC 4.2.1.20). Catalysed by tryptophan synthase alpha chain: trpA (ECH74115_1892); tryptophan synthase beta chain: trpB (ECH74115_1893).

## Glyoxylate cycle (module M00012, complete in this genome)
(1) Acetyl-CoA + Oxaloacetate <=> Citrate. Citrate + CoA <=> Acetyl-CoA + H2O + Oxaloacetate (R00351, EC 2.3.3.1, 2.3.3.5). Catalysed by citrate synthase: gltA (ECH74115_0810); 2-methylcitrate synthase: prpC (ECH74115_0404).
(2) Citrate <=> cis-Aconitate. Citrate <=> cis-Aconitate + H2O (R01325, EC 4.2.1.3). Catalysed by aconitate hydratase 2 / 2-methylisocitrate dehydratase: acnB (ECH74115_0125); aconitate hydratase A / 2-methylisocitrate dehydratase: acnA (ECH74115_1910).
(3) cis-Aconitate <=> Isocitrate. Isocitrate <=> cis-Aconitate + H2O (R01900, EC 4.2.1.3). Catalysed by aconitate hydratase 2 / 2-methylisocitrate dehydratase: acnB; aconitate hydratase A / 2-methylisocitrate dehydratase: acnA.
(4) Isocitrate <=> Glyoxylate. Isocitrate <=> Succinate + Glyoxylate (R00479, EC 4.1.3.1). Catalysed by isocitrate/methylisocitrate lyase: aceA (ECH74115_5485).
(5) Acetyl-CoA + Glyoxylate <=> (S)-Malate. (S)-Malate + CoA <=> Acetyl-CoA + H2O + Glyoxylate (R00472, EC 2.3.3.9). Catalysed by malate synthase: aceB (ECH74115_5484).
(6) (S)-Malate <=> Oxaloacetate. (S)-Malate + NAD+ <=> Oxaloacetate + NADH + H+ (R00342, EC 1.1.1.37). Catalysed by malate dehydrogenase: mdh (ECH74115_4553).

## Threonine biosynthesis, aspartate => homoserine => threonine (module M00018, complete in this genome)
(1) L-Aspartate <=> 4-Phospho-L-aspartate. ATP + L-Aspartate <=> ADP + 4-Phospho-L-aspartate (R00480, EC 2.7.2.4). Catalysed by aspartate kinase: lysC (ECH74115_5502); bifunctional aspartokinase / homoserine dehydrogenase 1: thrA (ECH74115_0003); bifunctional aspartokinase / homoserine dehydrogenase 2: metL (ECH74115_5400).
(2) 4-Phospho-L-aspartate <=> L-Aspartate 4-semialdehyde. L-Aspartate 4-semialdehyde + Orthophosphate + NADP+ <=> 4-Phospho-L-aspartate + NADPH + H+ (R02291, EC 1.2.1.11). Catalysed by aspartate-semialdehyde dehydrogenase: asd (ECH74115_4745).
(3) L-Aspartate 4-semialdehyde <=> L-Homoserine. L-Homoserine + NAD+ <=> L-Aspartate 4-semialdehyde + NADH + H+ (R01773, EC 1.1.1.3). Catalysed by bifunctional aspartokinase / homoserine dehydrogenase 1: thrA; bifunctional aspartokinase / homoserine dehydrogenase 2: metL. Alternatively: L-Homoserine + NADP+ <=> L-Aspartate 4-semialdehyde + NADPH + H+ (R01775, EC 1.1.1.3). Catalysed by bifunctional aspartokinase / homoserine dehydrogenase 1: thrA; bifunctional aspartokinase / homoserine dehydrogenase 2: metL.
(4) L-Homoserine <=> O-Phospho-L-homoserine. ATP + L-Homoserine <=> ADP + O-Phospho-L-homoserine (R01771, EC 2.7.1.39). Catalysed by homoserine kinase: thrB (ECH74115_0004).
